Propanoate metabolism in Chlamydia trachomatis L1/1322/p2
Subsystem of Path2Models BMID000000142768, a genome-scale metabolic model of Chlamydia trachomatis L1/1322/p2. It holds 3 reactions and 6 genes.
The model assigns no subsystems; reactions are grouped by the KEGG pathway of their KEGG reaction, so a group may be only a fragment of its pathway. Arrows are two-way because the pipeline did not curate directions.

reaction | equation | compartment | EC | gene rule | PMID
MNXR358_i: Acetyl-CoA:carbon-dioxide ligase (ADP-forming) | H(+) + malonyl-CoA(5-) + ADP + phosphate <-> acetyl-CoA(4-) + ATP + bicarbonate | intracellular | 6.4.1.2 | L11322_00125 or L11322_00126 or L11322_00271 or L11322_00299 | -
MNXR4958_i: Succinate:CoA ligase (ADP-forming) | ADP + phosphate + succinyl-CoA(5-) <-> CoA + succinate(2-) + ATP | intracellular | 6.2.1.4, 6.2.1.5 | L11322_00874 or L11322_00875 | -
MNXR55927_i: Succinate:CoA ligase (GDP-forming) | H(+) + CoA + succinate(2-) + GTP <-> GDP(2-) + phosphate + succinyl-CoA(5-) | intracellular | 6.2.1.4 | L11322_00874 or L11322_00875 | -